Pathway: One carbon pool by folate - Burkholderia cenocepacia HI2424
KEGG pathway bch00670
Organism: Burkholderia cenocepacia HI2424 (Prokaryotes > Bacteria > Betaproteobacteria > Burkholderia)
Derived from the reference map by orthology, which does not show that the pathway is active here.
Class: Metabolism > Metabolism of cofactors and vitamins

Betaine biosynthesis, choline => betaine (module M00555, complete in this genome):
(1) Choline => Betaine aldehyde. Choline + Acceptor <=> Betaine aldehyde + Reduced acceptor (R01025, EC 1.1.99.1). Catalysed by choline dehydrogenase: Bcen2424_5100.
(2) Betaine aldehyde => Betaine. Betaine aldehyde + NAD+ + H2O <=> Betaine + NADH + 2 H+ (R02565, EC 1.2.1.8). Catalysed by betaine-aldehyde dehydrogenase: Bcen2424_5099. Alternatively: Betaine aldehyde + NADP+ + H2O <=> Betaine + NADPH + 2 H+ (R02566, EC 1.2.1.8). Catalysed by betaine-aldehyde dehydrogenase: Bcen2424_5099.

C1-unit interconversion, prokaryotes (module M00140, partly present):
(1) Tetrahydrofolate <=> 5,10-Methylenetetrahydrofolate. 5,10-Methylenetetrahydrofolate + Glycine + H2O <=> Tetrahydrofolate + L-Serine (R00945, EC 2.1.2.1). Catalysed by glycine hydroxymethyltransferase: Bcen2424_0806, Bcen2424_5085.
(2) 5,10-Methylenetetrahydrofolate <=> 5,10-Methenyltetrahydrofolate. 5,10-Methylenetetrahydrofolate + NADP+ <=> 5,10-Methenyltetrahydrofolate + NADPH (R01220, EC 1.5.1.5). Catalysed by methylenetetrahydrofolate dehydrogenase (NADP+) / methenyltetrahydrofolate cyclohydrolase: Bcen2424_2140.
(3) 5,10-Methenyltetrahydrofolate <=> 10-Formyltetrahydrofolate. 5,10-Methenyltetrahydrofolate + H2O <=> 10-Formyltetrahydrofolate + H+ (R01655, EC 3.5.4.9). Catalysed by methylenetetrahydrofolate dehydrogenase (NADP+) / methenyltetrahydrofolate cyclohydrolase: Bcen2424_2140.
(4) 10-Formyltetrahydrofolate <=> Tetrahydrofolate. Reaction R00943. No gene is listed for this step.

Methionine degradation (module M00035, partly present):
(1) L-Methionine => S-Adenosyl-L-methionine. Orthophosphate + Diphosphate + S-Adenosyl-L-methionine <=> ATP + L-Methionine + H2O (R00177, EC 2.5.1.6). Catalysed by S-adenosylmethionine synthetase: Bcen2424_3081.
(2) S-Adenosyl-L-methionine => S-Adenosyl-L-homocysteine. Reaction R04858. No gene is listed for this step.
(3) S-Adenosyl-L-homocysteine => L-Homocysteine. S-Adenosyl-L-homocysteine + H2O <=> Adenosine + L-Homocysteine (R00192, EC 3.13.2.1). Catalysed by adenosylhomocysteinase: Bcen2424_0272.
(4) L-Serine + L-Homocysteine => L-Cystathionine. Reaction R01290. No gene is listed for this step.

Further reactions:
- 5-Methyltetrahydrofolate <=> Tetrahydrofolate. 5-Methyltetrahydrofolate + L-Homocysteine <=> Tetrahydrofolate + L-Methionine (R00946, EC 2.1.1.13). Catalysed by 5-methyltetrahydrofolate--homocysteine methyltransferase: Bcen2424_2916, Bcen2424_2917.
- Tetrahydrofolate <=> 5,10-Methylenetetrahydrofolate. [Protein]-S8-aminomethyldihydrolipoyllysine + Tetrahydrofolate <=> Dihydrolipoylprotein + 5,10-Methylenetetrahydrofolate + Ammonia (R04125, EC 2.1.2.10). Catalysed by glycine cleavage system T protein (aminomethyltransferase): Bcen2424_0146.
- 5,10-Methylenetetrahydrofolate <=> Dihydrofolate. dUMP + 5,10-Methylenetetrahydrofolate <=> Dihydrofolate + dTMP (R02101, EC 2.1.1.45). Catalysed by thymidylate synthase: Bcen2424_1085.
- Dihydrofolate <=> Tetrahydrofolate. Tetrahydrofolate + NAD+ <=> Dihydrofolate + NADH + H+ (R00936, EC 1.5.1.3). Catalysed by dihydrofolate reductase: Bcen2424_1082.
- Dihydrofolate <=> Tetrahydrofolate. Tetrahydrofolate + NADP+ <=> Dihydrofolate + NADPH + H+ (R00939, EC 1.5.1.3). Catalysed by dihydrofolate reductase: Bcen2424_1082.
- 5,10-Methylenetetrahydrofolate => 5-Methyltetrahydrofolate. 5-Methyltetrahydrofolate + NAD+ <=> 5,10-Methylenetetrahydrofolate + NADH + H+ (R07168, EC 1.5.1.54). Catalysed by methylenetetrahydrofolate reductase (NADH): Bcen2424_0274.
- 5,10-Methenyltetrahydrofolate => Folinic acid. Folinic acid <=> 5,10-Methenyltetrahydrofolate + H2O (R02300, EC 2.1.2.10). Catalysed by glycine cleavage system T protein (aminomethyltransferase): Bcen2424_0146.
- Folinic acid => 5,10-Methenyltetrahydrofolate. ATP + Folinic acid + H+ <=> ADP + Orthophosphate + 5,10-Methenyltetrahydrofolate (R02301, EC 6.3.3.2). Catalysed by 5-formyltetrahydrofolate cyclo-ligase: Bcen2424_3035.
- 5,10-Methenyltetrahydrofolate => Tetrahydrofolate. 5'-Phosphoribosylglycinamide + 5,10-Methenyltetrahydrofolate + H2O <=> 5'-Phosphoribosyl-N-formylglycinamide + Tetrahydrofolate (R04326, EC 2.1.2.2). Catalysed by phosphoribosylglycinamide formyltransferase 1: Bcen2424_2510.
- 10-Formyltetrahydrofolate => Tetrahydrofolate. 10-Formyltetrahydrofolate + H2O <=> Formate + Tetrahydrofolate (R00944, EC 3.5.1.10). Catalysed by formyltetrahydrofolate deformylase: Bcen2424_5074, Bcen2424_2781.
- 10-Formyltetrahydrofolate <=> Tetrahydrofolate. 10-Formyltetrahydrofolate + 5'-Phosphoribosylglycinamide <=> Tetrahydrofolate + 5'-Phosphoribosyl-N-formylglycinamide (R04325, EC 2.1.2.2). Catalysed by phosphoribosylglycinamide formyltransferase 1: Bcen2424_2510.
- 10-Formyltetrahydrofolate <=> Tetrahydrofolate. 10-Formyltetrahydrofolate + 1-(5'-Phosphoribosyl)-5-amino-4-imidazolecarboxamide <=> Tetrahydrofolate + 1-(5'-Phosphoribosyl)-5-formamido-4-imidazolecarboxamide (R04560, EC 2.1.2.3). Catalysed by phosphoribosylaminoimidazolecarboxamide formyltransferase / IMP cyclohydrolase: Bcen2424_0691.
- Folate => Tetrahydrofolate. Tetrahydrofolate + 2 NAD+ <=> Folate + 2 NADH + 2 H+ (R00937, EC 1.5.1.3). Catalysed by dihydrofolate reductase: Bcen2424_1082.
- Folate => Tetrahydrofolate. Tetrahydrofolate + 2 NADP+ <=> Folate + 2 NADPH + 2 H+ (R00940, EC 1.5.1.3). Catalysed by dihydrofolate reductase: Bcen2424_1082.
- Folate <=> Dihydrofolate. Dihydrofolate + NAD+ <=> Folate + NADH + H+ (R02235, EC 1.5.1.3). Catalysed by dihydrofolate reductase: Bcen2424_1082.
- Folate <=> Dihydrofolate. Dihydrofolate + NADP+ <=> Folate + NADPH + H+ (R02236, EC 1.5.1.3). Catalysed by dihydrofolate reductase: Bcen2424_1082.

Other genes on the map:
- Bcen2424_0144: glycine dehydrogenase [K00281; EC 1.4.4.2]
- Bcen2424_2135: dihydrolipoamide dehydrogenase [K00382; EC 1.8.1.4]
- Bcen2424_1510: dihydrolipoamide dehydrogenase [K00382; EC 1.8.1.4]
- Bcen2424_1246: dihydrolipoamide dehydrogenase [K00382; EC 1.8.1.4]
- Bcen2424_3247: dihydrolipoamide dehydrogenase [K00382; EC 1.8.1.4]
- Bcen2424_0145: glycine cleavage system H protein [K02437]

Modules complete in this genome:
- Tetrahydrofolate biosynthesis, GTP => THF (M00126)
- Betaine biosynthesis, choline => betaine (M00555)
- Glycine cleavage system (M00621)
